Amino sugar and nucleotide sugar metabolism in Pseudoselenomonas ruminantium
Subsystem of 971.0 (lanl/friendlyNets), a genome-scale metabolic model of Pseudoselenomonas ruminantium. It holds 16 reactions and 15 genes.
The model file names no subsystems; reactions are grouped by the subsystem or pathway that their identifiers have in BiGG, VMH, KEGG or MetaCyc, so a group may be only a fragment of its pathway.

- CDP-glucose → CDP-4-dehydro-6-deoxy-D-glucose + H2O in the cytosol. CDPglucose 4,6-hydro-lyase (EC 4.2.1.45), encoded by SFB12185.1.
- MurNAc 6-phosphate + H2O ⇌ D-Lactate + H+ + N-Acetyl-D-glucosamine 6-phosphate in the cytosol. N-acetylmuramate 6-phosphate hydro-lyase (N-acetyl-D-glucosamine 6-phosphate forming) (EC 4.2.1.126), encoded by SFB08632.1.
- N-Acetyl-D-glucosamine 6-phosphate + H2O ⇌ Acetate + D-Glucosamine phosphate in the cytosol. N-Acetyl-D-glucosamine-6-phosphate amidohydrolase (EC 3.5.1.25), encoded by SFA84943.1.
- H2O + D-Glucosamine phosphate → NH3 + D-fructose-6-phosphate in the cytosol. D-glucosamine-6-phosphate aminohydrolase (ketol isomerizing) (EC 3.5.99.6), encoded by SFA85638.1.
- D-Glucosamine1-phosphate ⇌ D-Glucosamine phosphate in the cytosol. D-Glucosamine 1-phosphate 1,6-phosphomutase (EC 5.4.2.10), encoded by SFA90415.1.
- N-Acetyl-D-glucosamine 6-phosphate ⇌ N-Acetylmannosamine 6-phosphate in the cytosol. N-Acetyl-D-glucosamine 6-phosphate 2-epimerase (EC 5.1.3.9), encoded by SFA85650.1.
- NADP + UDP-MurNAc ⇌ UDP-N-acetylglucosamine enolpyruvate + NADPH + H+ in the cytosol. UDP-N-acetylmuramate:NADP+ oxidoreductase (EC 1.1.1.158, 1.3.1.98), encoded by SFA68888.1.
- Chitobiose + H2O → 2 N-Acetyl-D-glucosamine in the cytosol. chitobiose N-acetylglucosaminohydrolase (EC 3.2.1.52), encoded by SFB12804.1.
- D-Glucosamine1-phosphate + Acetyl-CoA → N-Acetyl-D-glucosamine1-phosphate + CoA + H+ in the cytosol. Acetyl-CoA:D-glucosamine-1-phosphate N-acetyltransferase (EC 2.3.1.157), encoded by SFA90699.1 and SFA90699.1.
- UTP + N-Acetyl-D-glucosamine1-phosphate → PPi + UDP-N-acetylglucosamine in the cytosol. UTP:N-acetyl-alpha-D-glucosamine-1-phosphate uridylyltransferase (EC 2.7.7.23), encoded by SFA90699.1 and SFA90699.1.
- H2O + UDP-N-acetylglucosamine → N-Acetyl-D-mannosamine + UDP in the cytosol. UDP-N-acetyl-D-glucosamine 2-epimerase (EC 3.2.1.183, 5.1.3.14), encoded by SFA98672.1.
- H2O + Phosphoenolpyruvate + N-Acetyl-D-mannosamine → Neu5Ac + Phosphate in the cytosol. phosphoenolpyruvate:N-acetyl-D-mannosamine C-(1-carboxyvinyl)transferase (phosphate-hydrolysing, 2-carboxy-2-oxoethyl-forming) (EC 2.5.1.56, 4.1.3.19), encoded by SFB05671.1 or SFB12037.1 or SFB05743.1.
- ATP + N-Acetyl-D-mannosamine → N-Acetylmannosamine 6-phosphate + ADP + H+ in the cytosol. ATP:N-acyl-D-mannosamine 6-phosphotransferase (EC 2.7.1.60), encoded by SFA75536.1.
- UDP-N-acetylglucosamine ⇌ UDP-N-acetyl-D-mannosamine in the cytosol. UDP-N-acetyl-D-glucosamine 2-epimerase (EC 5.1.3.14), encoded by SFA98672.1.
- UDP-N-acetylglucosamine + Phosphoenolpyruvate → Phosphate + UDP-N-acetylglucosamine enolpyruvate in the cytosol. Phosphoenolpyruvate:UDP-N-acetyl-D-glucosamine 1-carboxyvinyl-transferase (EC 2.5.1.7), encoded by SFA98995.1.
- UDP-N-acetylglucosamine → UDP-N-acetyl-D-galactosamine in the cytosol. UDP-N-acetyl-D-glucosamine 4-epimerase (EC 5.1.3.2, 5.1.3.7), no gene assigned.